Cholesterol metabolism in Enterococcus faecalis 7330259 5
Subsystem of AGORA2 Enterococcus faecalis 7330259 5, a genome-scale metabolic model of Enterococcus faecalis 7330259 5, version 2.01. It holds 4 reactions and 5 genes.

1. Dimethylallyltranstransferase, EC 2.5.1.1
   Dimethylallyl diphosphate + Isopentenyl diphosphate => Geranyl diphosphate + Diphosphate  (cytosol)
   Genes: unknown genes and Q9Y_RS15230

2. Geranyltranstransferase, EC 2.5.1.10
   Geranyl diphosphate + Isopentenyl diphosphate => Farnesyl diphosphate + Diphosphate  (cytosol)
   Genes: unknown gene and Q9Y_RS15230 and unknown genes

3. Farnesyltranstransferase, EC 2.5.1.29
   Farnesyl diphosphate + Isopentenyl diphosphate => 2-trans,6-trans,10-trans-geranylgeranyl diphosphate(3-) + Diphosphate  (cytosol)
   Genes: (Q9Y_RS12755 or Q9Y_RS07810) or Q9Y_RS12750

4. Farnesyltranstransferase (Trans, Trans, Cis-Geranylgeranyl Diphosphate-Generating), EC 2.5.1.-
   Farnesyl diphosphate + Isopentenyl diphosphate => Diphosphate + trans,trans,cis-Geranylgeranyl diphosphate  (cytosol)
   Genes: Q9Y_RS09450